# Biosynthesis of nucleotide sugars - Clostridium ljungdahlii
KEGG pathway clj01250
Organism: Clostridium ljungdahlii (Prokaryotes > Bacteria > Clostridia > Clostridium)
Genes are placed on KEGG's reference pathway by orthology. The organism may not use every step.
Class: Pathway map

[UDP-MurNAc biosynthesis, Fru-6P => UDP-MurNAc (module M00995, complete in this genome)]
1) D-Fructose 6-phosphate => D-Glucosamine 6-phosphate. L-Glutamine + D-Fructose 6-phosphate <=> L-Glutamate + D-Glucosamine 6-phosphate (R00768, EC 2.6.1.16). Catalysed by glutamine---fructose-6-phosphate transaminase (isomerizing): glmS (CLJU_c40420).
2) D-Glucosamine 6-phosphate => alpha-D-Glucosamine 1-phosphate. alpha-D-Glucosamine 1-phosphate <=> D-Glucosamine 6-phosphate (R02060, EC 5.4.2.10). Catalysed by phosphoglucosamine mutase: glmM (CLJU_c40440).
3) alpha-D-Glucosamine 1-phosphate => N-Acetyl-alpha-D-glucosamine 1-phosphate. Acetyl-CoA + alpha-D-Glucosamine 1-phosphate <=> CoA + N-Acetyl-alpha-D-glucosamine 1-phosphate (R05332, EC 2.3.1.157). Catalysed by bifunctional UDP-N-acetylglucosamine pyrophosphorylase / glucosamine-1-phosphate N-acetyltransferase: gcaD (CLJU_c41780).
4) N-Acetyl-alpha-D-glucosamine 1-phosphate => UDP-N-acetyl-alpha-D-glucosamine. UTP + N-Acetyl-alpha-D-glucosamine 1-phosphate <=> Diphosphate + UDP-N-acetyl-alpha-D-glucosamine (R00416, EC 2.7.7.23). Catalysed by bifunctional UDP-N-acetylglucosamine pyrophosphorylase / glucosamine-1-phosphate N-acetyltransferase: gcaD.
5) UDP-N-acetyl-alpha-D-glucosamine => UDP-N-acetyl-3-(1-carboxyvinyl)-D-glucosamine. Phosphoenolpyruvate + UDP-N-acetyl-alpha-D-glucosamine <=> UDP-N-acetyl-3-(1-carboxyvinyl)-D-glucosamine + Orthophosphate (R00660, EC 2.5.1.7). Catalysed by UDP-N-acetylglucosamine 1-carboxyvinyltransferase: murA1 (CLJU_c02460), murA2 (CLJU_c41980).
6) UDP-N-acetyl-3-(1-carboxyvinyl)-D-glucosamine => UDP-N-acetylmuramate. UDP-N-acetylmuramate + NAD+ <=> UDP-N-acetyl-3-(1-carboxyvinyl)-D-glucosamine + NADH + H+ (R03191, EC 1.3.1.98). Catalysed by UDP-N-acetylmuramate dehydrogenase: murB (CLJU_c03180). Alternatively: UDP-N-acetylmuramate + NADP+ <=> UDP-N-acetyl-3-(1-carboxyvinyl)-D-glucosamine + NADPH + H+ (R03192, EC 1.3.1.98). Catalysed by UDP-N-acetylmuramate dehydrogenase: murB.

[UDP-ManNAc3NAcA biosynthesis, UDP-GlcNAc => UDP-ManNAc3NAcA (module M01035, complete in this genome)]
1) UDP-N-acetyl-alpha-D-glucosamine => UDP-N-acetyl-2-amino-2-deoxy-D-glucuronate. UDP-N-acetyl-alpha-D-glucosamine + 2 NAD+ + H2O <=> UDP-N-acetyl-2-amino-2-deoxy-D-glucuronate + 2 NADH + 2 H+ (R00421, EC 1.1.1.136). Catalysed by UDP-N-acetyl-D-glucosamine dehydrogenase: CLJU_c34100.
2) UDP-N-acetyl-2-amino-2-deoxy-D-glucuronate => UDP-2-acetamido-2-deoxy-alpha-D-ribo-hex-3-uluronate. UDP-N-acetyl-2-amino-2-deoxy-D-glucuronate + NAD+ <=> UDP-2-acetamido-2-deoxy-alpha-D-ribo-hex-3-uluronate + NADH + H+ (R10140, EC 1.1.1.335). Catalysed by UDP-N-acetyl-2-amino-2-deoxyglucuronate dehydrogenase: CLJU_c34090.
3) UDP-2-acetamido-2-deoxy-alpha-D-ribo-hex-3-uluronate => UDP-2-acetamido-3-amino-2,3-dideoxy-alpha-D-glucuronate. UDP-2-acetamido-2-deoxy-alpha-D-ribo-hex-3-uluronate + L-Glutamate <=> UDP-2-acetamido-3-amino-2,3-dideoxy-alpha-D-glucuronate + 2-Oxoglutarate (R10141, EC 2.6.1.98). Catalysed by UDP-2-acetamido-2-deoxy-ribo-hexuluronate aminotransferase: CLJU_c26790.
4) UDP-2-acetamido-3-amino-2,3-dideoxy-alpha-D-glucuronate => UDP-2,3-diacetamido-2,3-dideoxy-alpha-D-glucuronate. Acetyl-CoA + UDP-2-acetamido-3-amino-2,3-dideoxy-alpha-D-glucuronate <=> CoA + UDP-2,3-diacetamido-2,3-dideoxy-alpha-D-glucuronate (R10100, EC 2.3.1.201). Catalysed by UDP-2-acetamido-3-amino-2,3-dideoxy-glucuronate N-acetyltransferase: CLJU_c34080.
5) UDP-2,3-diacetamido-2,3-dideoxy-alpha-D-glucuronate <=> UDP-2,3-diacetamido-2,3-dideoxy-alpha-D-mannuronate (R09600, EC 5.1.3.23). Catalysed by UDP-GlcNAc3NAcA epimerase: CLJU_c34070.

[dTDP-L-Rha biosynthesis, Glc-1P => dTDP-L-Rha (module M00793, complete in this genome)]
1) D-Glucose 1-phosphate => dTDP-glucose. dTTP + D-Glucose 1-phosphate <=> Diphosphate + dTDP-glucose (R02328, EC 2.7.7.24). Catalysed by glucose-1-phosphate thymidylyltransferase: rfbA1 (CLJU_c05330), rfbA2 (CLJU_c05560).
2) dTDP-glucose => dTDP-4-oxo-6-deoxy-D-glucose. dTDP-glucose <=> dTDP-4-oxo-6-deoxy-D-glucose + H2O (R06513, EC 4.2.1.46). Catalysed by dTDP-glucose 4,6-dehydratase: rfbB1 (CLJU_c05320), rfbB2 (CLJU_c05550).
3) dTDP-4-oxo-6-deoxy-D-glucose <=> dTDP-4-dehydro-beta-L-rhamnose (R06514, EC 5.1.3.13). Catalysed by dTDP-4-dehydrorhamnose 3,5-epimerase: CLJU_c05350, CLJU_c05580, CLJU_c37840.
4) dTDP-4-dehydro-beta-L-rhamnose => dTDP-L-rhamnose. dTDP-L-rhamnose + NADP+ <=> dTDP-4-dehydro-beta-L-rhamnose + NADPH + H+ (R02777, EC 1.1.1.133). Catalysed by dTDP-4-dehydrorhamnose reductase: rfbD1 (CLJU_c05340), rfbD2 (CLJU_c05570).

[UDP-Glc biosynthesis, Glc => UDP-Glc (module M00549, complete in this genome)]
1) alpha-D-Glucose => alpha-D-Glucose 6-phosphate. ATP + alpha-D-Glucose <=> ADP + alpha-D-Glucose 6-phosphate (R01786, EC 2.7.1.2). Catalysed by glucokinase: CLJU_c20810.
2) alpha-D-Glucose 6-phosphate => D-Glucose 1-phosphate. D-Glucose 1-phosphate <=> alpha-D-Glucose 6-phosphate (R00959, EC 5.4.2.2). Catalysed by phosphoglucomutase: pgm (CLJU_c34210).
3) D-Glucose 1-phosphate => UDP-glucose. UTP + D-Glucose 1-phosphate <=> Diphosphate + UDP-glucose (R00289, EC 2.7.7.9). Catalysed by UTP--glucose-1-phosphate uridylyltransferase: galU1 (CLJU_c04510), galU2 (CLJU_c34190).

[UDP-Galf biosynthesis, UDP-Glc => UDP-Galf (module M01004, complete in this genome)]
1) UDP-glucose <=> UDP-alpha-D-galactose (R00291, EC 5.1.3.2). Catalysed by UDP-glucose 4-epimerase: galE (CLJU_c21710).
2) UDP-alpha-D-galactose <=> UDP-alpha-D-galactofuranose (R00505, EC 5.4.99.9). Catalysed by UDP-galactopyranose mutase: glf (CLJU_c33530).

[GDP-Man biosynthesis, Fru-6P => GDP-Man (module M01000, partly present)]
1) D-Fructose 6-phosphate <=> D-Mannose 6-phosphate. D-Mannose 6-phosphate <=> D-Fructose 6-phosphate (R00772, EC 5.3.1.8). Catalysed by mannose-6-phosphate isomerase: CLJU_c39450; mannose-1-phosphate guanylyltransferase / mannose-6-phosphate isomerase: CLJU_c05310, CLJU_c05540.
2) D-Mannose 6-phosphate => D-Mannose 1-phosphate. Reaction R01818. No gene is listed for this step.
3) D-Mannose 1-phosphate => GDP-mannose. GTP + D-Mannose 1-phosphate <=> Diphosphate + GDP-mannose (R00885, EC 2.7.7.13). Catalysed by mannose-1-phosphate guanylyltransferase: CLJU_c26540; mannose-1-phosphate guanylyltransferase: manC (CLJU_c01930); mannose-1-phosphate guanylyltransferase / mannose-6-phosphate isomerase: CLJU_c05310, CLJU_c05540.

[Further reactions]
- UDP-N-acetyl-alpha-D-glucosamine => UDP-2-acetamido-2,6-dideoxy-beta-L-arabino-hexos-4-ulose. UDP-N-acetyl-alpha-D-glucosamine <=> UDP-2-acetamido-2,6-dideoxy-beta-L-arabino-hexos-4-ulose + H2O (R09697, EC 4.2.1.115). Catalysed by UDP-N-acetylglucosamine 4,6-dehydratase: CLJU_c05480.
- 2,4-Bis(acetamido)-2,4,6-trideoxy-beta-L-altropyranose => Pseudaminic acid. 2,4-Bis(acetamido)-2,4,6-trideoxy-beta-L-altropyranose + Phosphoenolpyruvate + H2O <=> Pseudaminic acid + Orthophosphate (R09841, EC 2.5.1.97). Catalysed by pseudaminic acid synthase: CLJU_c05510.
- UDP-N-acetyl-alpha-D-glucosamine <=> UDP-N-acetyl-D-mannosamine (R00420, EC 5.1.3.14). Catalysed by UDP-N-acetylglucosamine 2-epimerase (non-hydrolysing): epsC (CLJU_c02350).
- alpha-D-Glucose 6-phosphate <=> D-Fructose 6-phosphate (R13199, EC 5.3.1.9). Catalysed by glucose-6-phosphate isomerase: CLJU_c37130.
- UDP-L-arabinose <=> UDP-L-arabinofuranose (R09009, EC 5.4.99.9). Catalysed by UDP-galactopyranose mutase: glf.

[Modules complete in this genome]
- UDP-Glc biosynthesis, Glc => UDP-Glc (M00549)
- dTDP-L-Rha biosynthesis, Glc-1P => dTDP-L-Rha (M00793)
- UDP-GlcNAc biosynthesis, prokaryotes, Fru-6P => UDP-GlcNAc (M00909)
- UDP-MurNAc biosynthesis, Fru-6P => UDP-MurNAc (M00995)
- UDP-ManNAc3NAcA biosynthesis, UDP-GlcNAc => UDP-ManNAc3NAcA (M01035)
- UDP-Galf biosynthesis, UDP-Glc => UDP-Galf (M01004)
